Methylglyoxal Metabolism in Escherichia coli str. K-12 substr. MG1655
Subsystem of ecoli-GEM (hongzhonglu/AlphaGEM), a genome-scale metabolic model of Escherichia coli str. K-12 substr. MG1655. It holds 9 reactions and 10 genes.
The model file names no subsystems; reactions are grouped by the subsystem or pathway that their identifiers have in BiGG, VMH, KEGG or MetaCyc, so a group may be only a fragment of its pathway.

1. methylglyoxal synthase, EC 4.2.3.3
   Dihydroxyacetone phosphate => Methylglyoxal + Phosphate  (cytoplasm)
   Genes: mgsA [b0963]

2. lactoylglutathione lyase
   Methylglyoxal + Reduced glutathione => (R)-S-Lactoylglutathione  (cytoplasm)
   Genes: gloA [b1651]

3. hydroxyacylglutathione hydrolase, EC 3.1.2.6
   H2O + (R)-S-Lactoylglutathione => D-Lactate + H+ + Reduced glutathione  (cytoplasm)
   Genes: gloB [b0212]

4. glyoxalase III, EC 4.2.1.130
   H2O + Methylglyoxal => D-Lactate + H+  (cytoplasm)
   Genes: hchA [b1967]

5. aldose reductase (methylglyoxal), EC 1.1.1, 1.1.1.-
   Methylglyoxal + H+ + Nicotinamide adenine dinucleotide phosphate - reduced => Acetol + Nicotinamide adenine dinucleotide phosphate  (cytoplasm)
   Genes: dkgA [b3012] or dkgB [b0207] or yeaE [b1781] or gpr [b3001]

6. L-Lactaldehyde:NADP+ 1-oxidoreductase, EC 1.1.1.283, 1.2.1.49
   Methylglyoxal + H+ + Nicotinamide adenine dinucleotide phosphate - reduced => L-Lactaldehyde + Nicotinamide adenine dinucleotide phosphate  (cytoplasm)

7. D-Lactaldehyde:NAD+ 1-oxidoreductase
   Methylglyoxal + H+ + Nicotinamide adenine dinucleotide - reduced => D-Lactaldehyde + Nicotinamide adenine dinucleotide  (cytoplasm)
   Genes: gldA [b3945]

8. aldose reductase (methylglyoxal) (nadh)
   Methylglyoxal + H+ + Nicotinamide adenine dinucleotide - reduced => Acetol + Nicotinamide adenine dinucleotide  (cytoplasm)
   Genes: ydjG [b1771]

9. Aminoacetone:oxygen oxidoreductase(deaminating)(flavin-containing), EC 1.4.3.21, 1.4.3.4, 1.4.3.6
   H2O + O2 + Aminoacetone => Hydrogen peroxide + Methylglyoxal + Ammonium  (cytoplasm)

Genes: mgsA, gloA, hchA, gloB, dkgA, dkgB, yeaE, gpr, gldA, ydjG